2807624.3 (emmamglass/PATHGENN): Methane metabolism
Organism: Staphylococcus sp. SM9054
10 reactions and 11 genes.
The model file names no subsystems; reactions are grouped by the subsystem or pathway that their identifiers have in BiGG, VMH, KEGG or MetaCyc, so a group may be only a fragment of its pathway.
Gene identifiers with a prefix, such as msi:Msm_0974, appear to be sequence matches in KEGG and can belong to other species.

reaction | equation | compartment | EC | gene rule | PMID
rxn16235_c: (2S)-Lactyl-2-Diphospho-5'-Guanosine:7,8-Didemethyl-8-Hydroxy-5-Deazariboflavin Lactylphosphotransferase | 7,8-didemethyl-8-hydroxy-5-deazariboflavin + lactyl-(2)-diphospho-(5')-guanosine -> 10-[(2S,3S,4R)-5-{[(1S)-1-carboxylatoethyl phosphonato]oxy}-2,3,4-trihydroxypentyl]-8-hydroxy- 2,4-dioxo-2H,3H,4H,10H-pyrimido[4,5-b]quinolin-3-ide + GMP + H+ | cytosol | 2.7.8.28 | msi:Msm_0974 | -
rxn16236_c: L-glutamate:coenzyme F420-0 ligase (GDP-forming) | L-Glutamate + GTP + 10-[(2S,3S,4R)-5-{[(1S)-1-carboxylatoethyl phosphonato]oxy}-2,3,4-trihydroxypentyl]-8-hydroxy- 2,4-dioxo-2H,3H,4H,10H-pyrimido[4,5-b]quinolin-3-ide -> Coenzyme F420-1 + Phosphate + GDP + H+ | cytosol | 6.3.2.31 | sauo:BV401_19200 | -
rxn16237_c: L-glutamate:coenzyme F420-1 ligase (GDP-forming) | Coenzyme F420-1 + L-Glutamate + GTP -> Coenzyme F420 + Phosphate + GDP + H+ | cytosol | 6.3.2.34 | sauo:BV401_19200 | -
rxn03644_c: D-Arabino-Hex-3-Ulose-6-Phosphate Isomerase | D-arabino-6-Phospho-hex-3-ulose <-> D-fructose-6-phosphate | cytosol | 5.3.1.27 | sau:SA0529 | -
rxn34257_c: Phosphofructokinase | ATP + D-fructose-6-phosphate <-> D-fructose-1,6-bisphosphate + ADP + H+ | cytosol | 2.7.1.11 | sah:SaurJH1_1789 | -
rxn31335_c: Fructose-Bisphosphate Aldolase, Putative | Glycerone-phosphate + Glyceraldehyde3-phosphate <-> D-fructose-1,6-bisphosphate | cytosol | 4.1.2.13 | sau:SA1927 or sau:SA2399 | -
rxn31218_c: Fructose-1,6-Bisphosphatase, Putative / D-Fructose-1,6-Bisphosphate 1-Phosphohydrolase, Putative / Fbpase, Putative | H2O + D-fructose-1,6-bisphosphate <-> Phosphate + D-fructose-6-phosphate | cytosol | 3.1.3.11 | sac:SACOL2527 | -
rxn38706_c: S-FORMYLGLUTATHIONE-HYDROLASE-RXN | S-Formylglutathione + H2O <-> GSH + Formate + H+ | cytosol | 3.1.2.12 | elo:EC042_0392 | -
rxn01160_c: Methylamine:L-glutamate N-methyltransferase | Methanamine + L-Glutamate <-> N-Methyl-L-glutamate + NH3 | cytosol | 2.1.1.21 | metk:FVF72_03330 or gah:GAH_01669 | -
rxn15964_c: 5,10-methylenetetrahydromethanopterin:glycine hydroxymethyltransferase | H4MPT + L-Serine <-> 5,10-Methylenetetrahydromethanopterin + H2O + Glycine | cytosol | 2.1.2.-, 2.1.2.1 | sau:SA1915 | -

Genes: msi:Msm_0974, sah:SaurJH1_1789, sau:SA0529, sau:SA1927, sau:SA2399, elo:EC042_0392, sac:SACOL2527, metk:FVF72_03330, gah:GAH_01669, sau:SA1915, sauo:BV401_19200